One subsystem of 1319815.3 (emmamglass/ProbioticsAndWomensHealth), a genome-scale metabolic model of Cetobacterium somerae ATCC BAA-474: 4 reactions and 4 genes.
The model file names no subsystems; reactions are grouped by the subsystem or pathway that their identifiers have in BiGG, VMH, KEGG or MetaCyc, so a group may be only a fragment of its pathway.
Gene identifiers with a prefix, such as malk:MalAC0309_0109, appear to be sequence matches in KEGG and can belong to other species.

1. Formaldehyde dehydrogenase, EC 1.2.1.46
   Formaldehyde + H2O + NAD ⇌ NADH + Formate + 2 H+  (cytosol)
   Genes: malk:MalAC0309_0109

2. Chloroacetaldehyde:NAD+ oxidoreductase, EC 1.2.1.-, 1.2.1.3
   2-Chloroethanal + H2O + NAD ⇌ Chloroacetic acid + NADH + 2 H+  (cytosol)
   Genes: tme:Tmel_1830

3. cis-3-Chloro-2-propene-1-ol:NAD+ oxidoreductase, EC 1.1.1.1
   cis-3-Chloro-2-propene-1-ol + NAD ⇌ NADH + H+ + cis-3-Chloroallyl aldehyde  (cytosol)
   Genes: ipo:Ilyop_1230 or cazo:G3A45_08695

4. rxn06890, EC 1.2.1.3
   cis-3-Chloroallyl aldehyde + H2O → cis-3-Chloroacrylic acid + 3 H+  (cytosol)
   Genes: tme:Tmel_1830

Genes: malk:MalAC0309_0109, tme:Tmel_1830, ipo:Ilyop_1230, cazo:G3A45_08695

Subsystem: Chloroalkane and chloroalkene degradation